putrescine degradation V in an organism or community that the file does not name
Subsystem of Oscillatoria-nigro-viridis (paromita98/RECONSTRUCTION-OF-GENOME-SCALE-METABOLIC-MODEL), a genome-scale metabolic model of an organism or community that the file does not name. It holds 3 reactions and 3 genes.

reaction | equation | compartment | EC | gene rule | PMID
3-aminopropanal:NAD+ oxidoreductase | 2 H+ + NADH + beta-Alanine ⇌ H2O + NAD + 3-Aminopropanal | cytosol | 1.2.1.3, 1.1.1.70 | NC_019729_1_3263747_3262245 or NC_019729_1_6496397_6495135 or NC_019729_1_976207_977715 | -
4-aminobutanal:NAD+ 1-oxidoreductase | H2O + NAD + 4-Aminobutanal → 2 H+ + NADH + GABA | cytosol | 1.2.1.3, 1.1.1.70 | NC_019729_1_3263747_3262245 or NC_019729_1_6496397_6495135 or NC_019729_1_976207_977715 | -
1-pyrroline dehydrogenase | 2 H2O + NAD + 1-Pyrroline → 2 H+ + NADH + GABA | cytosol | 1.2.1.19, 1.5.1.35 | NC_019729_1_3263747_3262245 | -

Genes: NC_019729_1_3263747_3262245, NC_019729_1_6496397_6495135, NC_019729_1_976207_977715